Lysine metabolism in an organism or community that the file does not name
Subsystem of iDT1294Photo (wasd-2025/PNSB), a genome-scale metabolic model of an organism or community that the file does not name. It holds 5 reactions and 11 genes.
The model file names no subsystems; reactions are grouped by the subsystem or pathway that their identifiers have in BiGG, VMH, KEGG or MetaCyc, so a group may be only a fragment of its pathway.

1. Glutaryl-CoA dehydrogenase (citosol) (GLUTCOADHc), EC 1.3.8.6, 1.3.99.7
   H+ + FAD + Glutaryl-CoA -> CO2 + FADH2 + Crotonoyl-CoA  (unknown)
   Genes: RPE_RS21780

2. Lysine oxygenase (LYSMO), EC 1.13.12.2
   O2 + L-Lysine -> CO2 + H2O + H+ + 5-Aminopentanamide  (unknown)
   Genes: RPE_RS07540 or RPE_RS04580

3. APENTAMAH, EC 3.5.1.30
   H2O + 5-Aminopentanamide -> 5-Aminopentanoate + Ammonia  (unknown)
   Genes: RPE_RS00775 or RPE_RS10005

4. 5-aminopentanoate:2-oxoglutarate aminotransferase (APTNAT), EC 2.6.1.48
   2-Oxoglutarate + 5-Aminopentanoate <-> L-Glutamate + 5-Oxopentanoate  (unknown)
   Genes: RPE_RS04610 or RPE_RS09160 or RPE_RS17050 or RPE_RS24410

5. Glutarate-semialdehyde:NAD+ oxidoreductase (OXPTNDH), EC 1.2.1.20
   H2O + NAD+ + 5-Oxopentanoate -> NADH + 2 H+ + Glutarate  (unknown)
   Genes: RPE_RS01120 or RPE_RS04645

Genes: RPE_RS21780, RPE_RS01120, RPE_RS04645, RPE_RS00775, RPE_RS10005, RPE_RS04610, RPE_RS09160, RPE_RS17050, RPE_RS24410, RPE_RS07540, RPE_RS04580